One subsystem of AGORA2 Helicobacter pylori Hp H 28, a genome-scale metabolic model of Helicobacter pylori Hp H 28, version 2.01: 4 reactions and 1 gene.
Reactions are grouped by the subsystem they have in other AGORA2 strains.

1. Chloramphenicol Microbiota nitroreduction
   Chloramphenicol + proton + Nicotinamide adenine dinucleotide phosphate - reduced ⇌ Water + Nicotinamide adenine dinucleotide phosphate + Nitrosochloramphenicol  (cytoplasm)
   Genes: 992041.3.735.peg

2. Cytochrome Cbb3 oxidase (Ubiquinol), periplasmatic
   4 proton [cytoplasm] + 0.5 O2 [cytoplasm] + Ubiquinol-8 [cytoplasm] → Water [cytoplasm] + 4 proton [periplasm] + Ubiquinone-8 [cytoplasm]

3. Clonazepam Microbiota nitroreduction
   Clonazepam + 3 proton + 3 Nicotinamide adenine dinucleotide phosphate - reduced ⇌ 7-Aminoclonazepam + 2 Water + 3 Nicotinamide adenine dinucleotide phosphate  (cytoplasm)
   Genes: 992041.3.735.peg

4. Nitrazepam Microbiota nitroreduction
   3 proton + 3 Nicotinamide adenine dinucleotide phosphate - reduced + Nitrazepam, Benzalin, Neozepam ⇌ 7-Amino Nitrozepam + 2 Water + 3 Nicotinamide adenine dinucleotide phosphate  (cytoplasm)
   Genes: 992041.3.735.peg

Subsystem: Drug metabolism